One subsystem of Model Exported from COBRA Toolbox (emilpaulitz/PCM), a genome-scale metabolic model of an organism or community that the file does not name: 3 reactions and 4 genes.

1. Tetrahydrodipicolinate synthase, EC 4.3.3.7
   Pyruvate + Aspartate 4-semialdehyde -> H2O, water + H+, proton + (2S,4S)-4-Hydroxy-2,3,4,5-tetrahydrodipicolinate  (chloroplast)
   Genes: TAV2_LOCUS12843 or lcl_OU466860.2_prot_CAH2057871.1_237

2. DAP aminotransferase, EC 2.6.1.83
   H2O, water + Glutamate + H+, proton + 2,3,4,5-Tetrahydrodipicolinate -> alpha-Ketoglutarate, 2-Oxoglutarate + Diaminopimelate  (chloroplast)

3. DAP decarboxylase, EC 4.1.1.20
   H+, proton + meso-Diaminopimelate -> CO2, carbon dioxide + Lysine  (chloroplast)
   Genes: TAV2_LOCUS21138 or lcl_OU466862.2_prot_CAH2072975.1_3072

Genes: TAV2_LOCUS12843, lcl_OU466860.2_prot_CAH2057871.1_237, TAV2_LOCUS21138, lcl_OU466862.2_prot_CAH2072975.1_3072

Subsystem: lysine synthesis